Glutathione metabolism in an organism or community that the file does not name
Subsystem of iVcul (maureencarey/paradigm), a genome-scale metabolic model of an organism or community that the file does not name. It holds 3 reactions.
The model file names no subsystems; reactions are grouped by the subsystem or pathway that their identifiers have in BiGG, VMH, KEGG or MetaCyc, so a group may be only a fragment of its pathway.

- 2 Reduced glutathione + Hydrogen peroxide -> Oxidized glutathione + 2 H2O in the cytoplasm. Glutathione peridoxase (EC 1.11.1.9), no gene assigned.
- Reduced glutathione + H2O -> Cys Gly + L-Glutamate in the cytoplasm. Glutathione hydralase (periplasmic) (EC 3.4.19.13), no gene assigned.
- 2 Reduced glutathione + Hydrogen peroxide -> Oxidized glutathione + 2 H2O in the extracellular. Glutathione peroxidase (EC 1.11.1.9), no gene assigned.